uracil degradation III in an organism or community that the file does not name
Subsystem of UTI89 (PaulineGHG/aucomana), a genome-scale metabolic model of an organism or community that the file does not name. It holds 3 reactions and 2 genes.

- 3-oxopropanoate + NADPH + H+ → 3-hydroxypropanoate + NADP+ in the cytosol. 3-hydroxypropionate dehydrogenase (NADP+), encoded by UTI89_C1071.
- carbamate + 2 H+ → CO2 + ammonium in the cytosol. cyanase, no gene assigned.
- uracil + dioxygen + FMNH2 + NADH → (Z)-3-ureidoacrylate + FMN + H2O + NAD+ + H+ in the cytosol. pyrimidine oxygenase, encoded by UTI89_C1075.

Genes: UTI89_C1071, UTI89_C1075